A KEGG organism pathway
Organism: Qipengyuania spongiae (Prokaryotes > Bacteria > Alphaproteobacteria > Qipengyuania) (part 1 of 6)
Projected from a reference pathway through KEGG orthologs, so not all of it need apply to this organism.

## Reaction sequence 1
1. Acetyl-[acyl-carrier protein] + Malonyl-[acyl-carrier protein] <=> Acetoacetyl-[acp]. Acetyl-[acyl-carrier protein] + Malonyl-[acyl-carrier protein] <=> Acetoacetyl-[acp] + CO2 + Acyl-carrier protein (R04355, EC 2.3.1.179). Catalysed by 3-oxoacyl-[acyl-carrier-protein] synthase II: fabF (L1F33_10025).
2. Acetoacetyl-[acp] <=> (3R)-3-Hydroxybutanoyl-[acyl-carrier protein]. (3R)-3-Hydroxybutanoyl-[acyl-carrier protein] + NADP+ <=> Acetoacetyl-[acp] + NADPH + H+ (R04533, EC 1.1.1.100). Catalysed by 3-oxoacyl-[acyl-carrier protein] reductase: fabG (L1F33_10615), L1F33_10695.
3. (3R)-3-Hydroxybutanoyl-[acyl-carrier protein] <=> But-2-enoyl-[acyl-carrier protein]. (3R)-3-Hydroxybutanoyl-[acyl-carrier protein] <=> But-2-enoyl-[acyl-carrier protein] + H2O (R04428, EC 4.2.1.59). Catalysed by 3-hydroxyacyl-[acyl-carrier-protein] dehydratase: fabZ (L1F33_09870).
4. But-2-enoyl-[acyl-carrier protein] <=> Butyryl-[acp]. Butyryl-[acp] + NAD+ <=> But-2-enoyl-[acyl-carrier protein] + NADH + H+ (R04429, EC 1.3.1.9). Catalysed by enoyl-[acyl-carrier protein] reductase I: fabI (L1F33_03555); enoyl-[acyl-carrier protein] reductase II: L1F33_01640. Alternatively: Butyryl-[acp] + NADP+ <=> But-2-enoyl-[acyl-carrier protein] + NADPH + H+ (R04430, EC 1.3.1.10). Catalysed by enoyl-[acyl-carrier protein] reductase I: fabI.
5. Butyryl-[acp] + Malonyl-[acyl-carrier protein] <=> 3-Oxohexanoyl-[acp]. Butyryl-[acp] + Malonyl-[acyl-carrier protein] <=> 3-Oxohexanoyl-[acp] + CO2 + Acyl-carrier protein (R04952, EC 2.3.1.179). Catalysed by 3-oxoacyl-[acyl-carrier-protein] synthase II: fabF.
6. 3-Oxohexanoyl-[acp] <=> (3R)-3-Hydroxyhexanoyl-[acyl-carrier protein]. (3R)-3-Hydroxyhexanoyl-[acyl-carrier protein] + NADP+ <=> 3-Oxohexanoyl-[acp] + NADPH + H+ (R04953, EC 1.1.1.100). Catalysed by 3-oxoacyl-[acyl-carrier protein] reductase: fabG, L1F33_10695.
7. (3R)-3-Hydroxyhexanoyl-[acyl-carrier protein] <=> trans-Hex-2-enoyl-[acp]. (3R)-3-Hydroxyhexanoyl-[acyl-carrier protein] <=> trans-Hex-2-enoyl-[acp] + H2O (R04954, EC 4.2.1.59). Catalysed by 3-hydroxyacyl-[acyl-carrier-protein] dehydratase: fabZ.
8. trans-Hex-2-enoyl-[acp] <=> Hexanoyl-[acp]. Hexanoyl-[acp] + NAD+ <=> trans-Hex-2-enoyl-[acp] + NADH + H+ (R04955, EC 1.3.1.9). Catalysed by enoyl-[acyl-carrier protein] reductase I: fabI; enoyl-[acyl-carrier protein] reductase II: L1F33_01640. Alternatively: Hexanoyl-[acp] + NADP+ <=> trans-Hex-2-enoyl-[acp] + NADPH + H+ (R04956, EC 1.3.1.10). Catalysed by enoyl-[acyl-carrier protein] reductase I: fabI.
9. Hexanoyl-[acp] + Malonyl-[acyl-carrier protein] <=> 3-Oxooctanoyl-[acp]. Hexanoyl-[acp] + Malonyl-[acyl-carrier protein] <=> 3-Oxooctanoyl-[acp] + CO2 + Acyl-carrier protein (R04957, EC 2.3.1.179). Catalysed by 3-oxoacyl-[acyl-carrier-protein] synthase II: fabF.
10. 3-Oxooctanoyl-[acp] <=> (3R)-3-Hydroxyoctanoyl-[acyl-carrier protein]. (3R)-3-Hydroxyoctanoyl-[acyl-carrier protein] + NADP+ <=> 3-Oxooctanoyl-[acp] + NADPH + H+ (R04536, EC 1.1.1.100). Catalysed by 3-oxoacyl-[acyl-carrier protein] reductase: fabG, L1F33_10695.
11. (3R)-3-Hydroxyoctanoyl-[acyl-carrier protein] <=> trans-Oct-2-enoyl-[acp]. (3R)-3-Hydroxyoctanoyl-[acyl-carrier protein] <=> trans-Oct-2-enoyl-[acp] + H2O (R04537, EC 4.2.1.59). Catalysed by 3-hydroxyacyl-[acyl-carrier-protein] dehydratase: fabZ.
12. trans-Oct-2-enoyl-[acp] <=> Octanoyl-[acp]. Octanoyl-[acp] + NAD+ <=> trans-Oct-2-enoyl-[acp] + NADH + H+ (R04958, EC 1.3.1.9). Catalysed by enoyl-[acyl-carrier protein] reductase I: fabI; enoyl-[acyl-carrier protein] reductase II: L1F33_01640. Alternatively: Octanoyl-[acp] + NADP+ <=> trans-Oct-2-enoyl-[acp] + NADPH + H+ (R04959, EC 1.3.1.10). Catalysed by enoyl-[acyl-carrier protein] reductase I: fabI.
13. Octanoyl-[acp] + Malonyl-[acyl-carrier protein] <=> 3-Oxodecanoyl-[acp]. Octanoyl-[acp] + Malonyl-[acyl-carrier protein] <=> 3-Oxodecanoyl-[acp] + CO2 + Acyl-carrier protein (R04960, EC 2.3.1.179). Catalysed by 3-oxoacyl-[acyl-carrier-protein] synthase II: fabF.
14. 3-Oxodecanoyl-[acp] <=> (3R)-3-Hydroxydecanoyl-[acyl-carrier protein]. (3R)-3-Hydroxydecanoyl-[acyl-carrier protein] + NADP+ <=> 3-Oxodecanoyl-[acp] + NADPH (R04534, EC 1.1.1.100). Catalysed by 3-oxoacyl-[acyl-carrier protein] reductase: fabG, L1F33_10695.
15. (3R)-3-Hydroxydecanoyl-[acyl-carrier protein] <=> trans-Dec-2-enoyl-[acp]. (3R)-3-Hydroxydecanoyl-[acyl-carrier protein] <=> trans-Dec-2-enoyl-[acp] + H2O (R04535, EC 4.2.1.59). Catalysed by 3-hydroxyacyl-[acyl-carrier-protein] dehydratase: fabZ.
16. trans-Dec-2-enoyl-[acp] <=> Decanoyl-[acp]. Decanoyl-[acp] + NAD+ <=> trans-Dec-2-enoyl-[acp] + NADH + H+ (R04961, EC 1.3.1.9). Catalysed by enoyl-[acyl-carrier protein] reductase I: fabI; enoyl-[acyl-carrier protein] reductase II: L1F33_01640. Alternatively: Decanoyl-[acp] + NADP+ <=> trans-Dec-2-enoyl-[acp] + NADPH + H+ (R04962, EC 1.3.1.10). Catalysed by enoyl-[acyl-carrier protein] reductase I: fabI.
17. Decanoyl-[acp] + Malonyl-[acyl-carrier protein] <=> 3-Oxododecanoyl-[acp]. Decanoyl-[acp] + Malonyl-[acyl-carrier protein] <=> 3-Oxododecanoyl-[acp] + CO2 + Acyl-carrier protein (R04963, EC 2.3.1.179). Catalysed by 3-oxoacyl-[acyl-carrier-protein] synthase II: fabF.
18. 3-Oxododecanoyl-[acp] <=> (3R)-3-Hydroxydodecanoyl-[acyl-carrier protein]. (3R)-3-Hydroxydodecanoyl-[acyl-carrier protein] + NADP+ <=> 3-Oxododecanoyl-[acp] + NADPH + H+ (R04964, EC 1.1.1.100). Catalysed by 3-oxoacyl-[acyl-carrier protein] reductase: fabG, L1F33_10695.
19. (3R)-3-Hydroxydodecanoyl-[acyl-carrier protein] <=> trans-Dodec-2-enoyl-[acp]. (3R)-3-Hydroxydodecanoyl-[acyl-carrier protein] <=> trans-Dodec-2-enoyl-[acp] + H2O (R04965, EC 4.2.1.59). Catalysed by 3-hydroxyacyl-[acyl-carrier-protein] dehydratase: fabZ.
20. trans-Dodec-2-enoyl-[acp] <=> Dodecanoyl-[acyl-carrier protein]. Dodecanoyl-[acyl-carrier protein] + NAD+ <=> trans-Dodec-2-enoyl-[acp] + NADH + H+ (R04724, EC 1.3.1.9). Catalysed by enoyl-[acyl-carrier protein] reductase I: fabI; enoyl-[acyl-carrier protein] reductase II: L1F33_01640. Alternatively: Dodecanoyl-[acyl-carrier protein] + NADP+ <=> trans-Dodec-2-enoyl-[acp] + NADPH + H+ (R04725, EC 1.3.1.10). Catalysed by enoyl-[acyl-carrier protein] reductase I: fabI.
21. Dodecanoyl-[acyl-carrier protein] + Malonyl-[acyl-carrier protein] <=> 3-Oxotetradecanoyl-[acp]. Dodecanoyl-[acyl-carrier protein] + Malonyl-[acyl-carrier protein] <=> 3-Oxotetradecanoyl-[acp] + CO2 + Acyl-carrier protein (R04726, EC 2.3.1.179). Catalysed by 3-oxoacyl-[acyl-carrier-protein] synthase II: fabF.
22. 3-Oxotetradecanoyl-[acp] <=> (3R)-3-Hydroxytetradecanoyl-[acyl-carrier protein]. (3R)-3-Hydroxytetradecanoyl-[acyl-carrier protein] + NADP+ <=> 3-Oxotetradecanoyl-[acp] + NADPH + H+ (R04566, EC 1.1.1.100). Catalysed by 3-oxoacyl-[acyl-carrier protein] reductase: fabG, L1F33_10695.
23. (3R)-3-Hydroxytetradecanoyl-[acyl-carrier protein] <=> trans-Tetradec-2-enoyl-[acp]. (3R)-3-Hydroxytetradecanoyl-[acyl-carrier protein] <=> trans-Tetradec-2-enoyl-[acp] + H2O (R04568, EC 4.2.1.59). Catalysed by 3-hydroxyacyl-[acyl-carrier-protein] dehydratase: fabZ.
24. trans-Tetradec-2-enoyl-[acp] <=> Tetradecanoyl-[acp]. Tetradecanoyl-[acp] + NAD+ <=> trans-Tetradec-2-enoyl-[acp] + NADH + H+ (R04966, EC 1.3.1.9). Catalysed by enoyl-[acyl-carrier protein] reductase I: fabI; enoyl-[acyl-carrier protein] reductase II: L1F33_01640. Alternatively: Tetradecanoyl-[acp] + NADP+ <=> trans-Tetradec-2-enoyl-[acp] + NADPH + H+ (R04967, EC 1.3.1.10). Catalysed by enoyl-[acyl-carrier protein] reductase I: fabI.
25. Tetradecanoyl-[acp] + Malonyl-[acyl-carrier protein] <=> 3-Oxohexadecanoyl-[acp]. Tetradecanoyl-[acp] + Malonyl-[acyl-carrier protein] <=> 3-Oxohexadecanoyl-[acp] + CO2 + Acyl-carrier protein (R04968, EC 2.3.1.179). Catalysed by 3-oxoacyl-[acyl-carrier-protein] synthase II: fabF.
26. 3-Oxohexadecanoyl-[acp] <=> (3R)-3-Hydroxypalmitoyl-[acyl-carrier protein]. (3R)-3-Hydroxypalmitoyl-[acyl-carrier protein] + NADP+ <=> 3-Oxohexadecanoyl-[acp] + NADPH + H+ (R04543, EC 1.1.1.100). Catalysed by 3-oxoacyl-[acyl-carrier protein] reductase: fabG, L1F33_10695.
27. (3R)-3-Hydroxypalmitoyl-[acyl-carrier protein] <=> trans-Hexadec-2-enoyl-[acp]. (3R)-3-Hydroxypalmitoyl-[acyl-carrier protein] <=> trans-Hexadec-2-enoyl-[acp] + H2O (R04544, EC 4.2.1.59). Catalysed by 3-hydroxyacyl-[acyl-carrier-protein] dehydratase: fabZ.
28. trans-Hexadec-2-enoyl-[acp] <=> Hexadecanoyl-[acp]. Hexadecanoyl-[acp] + NAD+ <=> trans-Hexadec-2-enoyl-[acp] + NADH + H+ (R04969, EC 1.3.1.9). Catalysed by enoyl-[acyl-carrier protein] reductase I: fabI; enoyl-[acyl-carrier protein] reductase II: L1F33_01640. Alternatively: Hexadecanoyl-[acp] + NADP+ <=> trans-Hexadec-2-enoyl-[acp] + NADPH + H+ (R04970, EC 1.3.1.10). Catalysed by enoyl-[acyl-carrier protein] reductase I: fabI.

## Reaction sequence 2
1. Acetyl-CoA + Oxaloacetate <=> Citrate. Citrate + CoA <=> Acetyl-CoA + H2O + Oxaloacetate (R00351, EC 2.3.3.1). Catalysed by citrate synthase: L1F33_11925.
2. Citrate <=> Isocitrate. Citrate <=> cis-Aconitate + H2O (R01325, EC 4.2.1.3). Catalysed by aconitate hydratase A / 2-methylisocitrate dehydratase: acnA (L1F33_14215). Then: Isocitrate <=> cis-Aconitate + H2O (R01900, EC 4.2.1.3). Catalysed by aconitate hydratase A / 2-methylisocitrate dehydratase: acnA. Alternatively: Citrate <=> Isocitrate (R01324, EC 4.2.1.3). Catalysed by aconitate hydratase A / 2-methylisocitrate dehydratase: acnA.
3. Isocitrate <=> 2-Oxoglutarate. Isocitrate + NADP+ <=> Oxalosuccinate + NADPH + H+ (R01899, EC 1.1.1.42). Catalysed by isocitrate dehydrogenase: L1F33_10275. Then: Oxalosuccinate <=> 2-Oxoglutarate + CO2 (R00268, EC 1.1.1.42). Catalysed by isocitrate dehydrogenase: L1F33_10275. Alternatively: Isocitrate + NADP+ <=> 2-Oxoglutarate + CO2 + NADPH + H+ (R00267, EC 1.1.1.42). Catalysed by isocitrate dehydrogenase: L1F33_10275.
4. 2-Oxoglutarate + Enzyme N6-(lipoyl)lysine => [Dihydrolipoyllysine-residue succinyltransferase] S-succinyldihydrolipoyllysine. 2-Oxoglutarate + Thiamin diphosphate <=> 3-Carboxy-1-hydroxypropyl-ThPP + CO2 (R00621, EC 1.2.4.2). Catalysed by 2-oxoglutarate dehydrogenase E1 component: L1F33_10065. Then: 3-Carboxy-1-hydroxypropyl-ThPP + Enzyme N6-(lipoyl)lysine <=> [Dihydrolipoyllysine-residue succinyltransferase] S-succinyldihydrolipoyllysine + Thiamin diphosphate (R03316, EC 1.2.4.2). Catalysed by 2-oxoglutarate dehydrogenase E1 component: L1F33_10065. Alternatively: 2-Oxoglutarate + Enzyme N6-(lipoyl)lysine <=> [Dihydrolipoyllysine-residue succinyltransferase] S-succinyldihydrolipoyllysine + CO2 (R01700, EC 1.2.4.2). Catalysed by 2-oxoglutarate dehydrogenase E1 component: L1F33_10065.
5. [Dihydrolipoyllysine-residue succinyltransferase] S-succinyldihydrolipoyllysine => Succinyl-CoA + Enzyme N6-(dihydrolipoyl)lysine. Succinyl-CoA + Enzyme N6-(dihydrolipoyl)lysine <=> CoA + [Dihydrolipoyllysine-residue succinyltransferase] S-succinyldihydrolipoyllysine (R02570, EC 2.3.1.61). Catalysed by 2-oxoglutarate dehydrogenase E2 component (dihydrolipoamide succinyltransferase): odhB (L1F33_10060).
6. Enzyme N6-(dihydrolipoyl)lysine <=> Enzyme N6-(lipoyl)lysine. Enzyme N6-(dihydrolipoyl)lysine + NAD+ <=> Enzyme N6-(lipoyl)lysine + NADH + H+ (R07618, EC 1.8.1.4). Catalysed by dihydrolipoyl dehydrogenase: lpdA (L1F33_10050), lpdA (L1F33_11570).
- Alternative to steps 4-5: 2-Oxoglutarate <=> Succinyl-CoA. 2 Reduced ferredoxin + Succinyl-CoA + CO2 + 2 H+ <=> 2 Oxidized ferredoxin + 2-Oxoglutarate + CoA (R01197, EC 1.2.7.11, 1.2.7.3). Catalysed by 2-oxoglutarate/2-oxoacid ferredoxin oxidoreductase subunit alpha: L1F33_10775; 2-oxoglutarate/2-oxoacid ferredoxin oxidoreductase subunit beta: L1F33_10780.
7. Succinyl-CoA <=> Succinate. ATP + Succinate + CoA <=> ADP + Orthophosphate + Succinyl-CoA (R00405, EC 6.2.1.5). Catalysed by succinyl-CoA synthetase alpha subunit: sucD (L1F33_10070); succinyl-CoA synthetase beta subunit: sucC (L1F33_03645). Alternatively: Succinyl-CoA + Acetate <=> Acetyl-CoA + Succinate (R10343, EC 2.8.3.18). Catalysed by succinyl-CoA:acetate CoA-transferase: L1F33_08555.
8. Succinate <=> Fumarate. Quinone + Succinate <=> Hydroquinone + Fumarate (R02164, EC 1.3.5.1). Catalysed by succinate dehydrogenase flavoprotein subunit: sdhA (L1F33_10710); succinate dehydrogenase iron-sulfur subunit: L1F33_12150; succinate dehydrogenase cytochrome b subunit: sdhC (L1F33_10700); succinate dehydrogenase membrane anchor subunit: sdhD (L1F33_10705).
9. Fumarate <=> (S)-Malate. (S)-Malate <=> Fumarate + H2O (R01082, EC 4.2.1.2). Catalysed by fumarate hydratase, class I: L1F33_03340; fumarate hydratase, class II: fumC (L1F33_01310).
10. (S)-Malate <=> Oxaloacetate. (S)-Malate + NAD+ <=> Oxaloacetate + NADH + H+ (R00342, EC 1.1.1.37). Catalysed by malate dehydrogenase: mdh (L1F33_10080).

## Reaction sequence 3 (genes listed for only part of it)
1. GTP <=> Formamidopyrimidine nucleoside triphosphate. GTP + H2O <=> Formamidopyrimidine nucleoside triphosphate (R00428, EC 3.5.4.16). Catalysed by GTP cyclohydrolase IA: folE (L1F33_12975).
2. Formamidopyrimidine nucleoside triphosphate <=> 2,5-Diaminopyrimidine nucleoside triphosphate. Formamidopyrimidine nucleoside triphosphate + H2O <=> 2,5-Diaminopyrimidine nucleoside triphosphate + Formate (R05046, EC 3.5.4.16). Catalysed by GTP cyclohydrolase IA: folE.
3. 2,5-Diaminopyrimidine nucleoside triphosphate <=> 2,5-Diamino-6-(5'-triphosphoryl-3',4'-trihydroxy-2'-oxopentyl)-amino-4-oxopyrimidine (R05048, EC 3.5.4.16). Catalysed by GTP cyclohydrolase IA: folE.
4. 2,5-Diamino-6-(5'-triphosphoryl-3',4'-trihydroxy-2'-oxopentyl)-amino-4-oxopyrimidine <=> 7,8-Dihydroneopterin 3'-triphosphate. 7,8-Dihydroneopterin 3'-triphosphate + H2O <=> 2,5-Diamino-6-(5'-triphosphoryl-3',4'-trihydroxy-2'-oxopentyl)-amino-4-oxopyrimidine (R04639, EC 3.5.4.16). Catalysed by GTP cyclohydrolase IA: folE.
5. 7,8-Dihydroneopterin 3'-triphosphate <=> Dihydroneopterin phosphate. Reaction R04638. No gene is listed for this step.
6. Dihydroneopterin phosphate <=> 7,8-Dihydroneopterin. Reaction R04621. No gene is listed for this step.
- Alternative to steps 5-6: 7,8-Dihydroneopterin 3'-triphosphate <=> 7,8-Dihydroneopterin. 7,8-Dihydroneopterin 3'-triphosphate + 3 H2O <=> 7,8-Dihydroneopterin + 3 Orthophosphate (R04620, EC 3.1.3.1). Catalysed by alkaline phosphatase: L1F33_02125.
7. 7,8-Dihydroneopterin <=> 6-(Hydroxymethyl)-7,8-dihydropterin. 7,8-Dihydroneopterin <=> Glycolaldehyde + 6-(Hydroxymethyl)-7,8-dihydropterin (R03504, EC 4.1.2.25). Catalysed by 7,8-dihydroneopterin aldolase/epimerase/oxygenase: L1F33_09385.
8. 6-(Hydroxymethyl)-7,8-dihydropterin <=> 6-Hydroxymethyl-7,8-dihydropterin diphosphate. ATP + 6-(Hydroxymethyl)-7,8-dihydropterin <=> AMP + 6-Hydroxymethyl-7,8-dihydropterin diphosphate (R03503, EC 2.7.6.3). Catalysed by 2-amino-4-hydroxy-6-hydroxymethyldihydropteridine diphosphokinase: folK (L1F33_01215).
9. From the product of step 7: 6-(Hydroxymethyl)-7,8-dihydropterin <=> Dihydropteroate. 6-(Hydroxymethyl)-7,8-dihydropterin + 4-Aminobenzoate <=> Dihydropteroate + H2O (R03066, EC 2.5.1.15). Catalysed by dihydropteroate synthase: folP (L1F33_08710).
10. From the product of step 8: 6-Hydroxymethyl-7,8-dihydropterin diphosphate <=> Dihydropteroate. 6-Hydroxymethyl-7,8-dihydropterin diphosphate + 4-Aminobenzoate <=> Diphosphate + Dihydropteroate (R03067, EC 2.5.1.15). Catalysed by dihydropteroate synthase: folP.
11. Dihydropteroate <=> Dihydrofolate. ATP + Dihydropteroate + L-Glutamate <=> ADP + Orthophosphate + Dihydrofolate (R02237, EC 6.3.2.12, 6.3.2.17). Catalysed by dihydrofolate synthase / folylpolyglutamate synthase: L1F33_10355.
12. Dihydrofolate <=> Tetrahydrofolate. Tetrahydrofolate + NAD+ <=> Dihydrofolate + NADH + H+ (R00936, EC 1.5.1.3). Catalysed by dihydrofolate reductase: L1F33_03685. Alternatively: Tetrahydrofolate + NADP+ <=> Dihydrofolate + NADPH + H+ (R00939, EC 1.5.1.3). Catalysed by dihydrofolate reductase: L1F33_03685.

## Reaction sequence 4
1. 5-Phospho-alpha-D-ribose 1-diphosphate + L-Glutamine <=> 5-Phosphoribosylamine. 5-Phosphoribosylamine + Diphosphate + L-Glutamate <=> L-Glutamine + 5-Phospho-alpha-D-ribose 1-diphosphate + H2O (R01072, EC 2.4.2.14). Catalysed by amidophosphoribosyltransferase: purF (L1F33_12355).
2. 5-Phosphoribosylamine <=> 5'-Phosphoribosylglycinamide. ATP + 5-Phosphoribosylamine + Glycine <=> ADP + Orthophosphate + 5'-Phosphoribosylglycinamide (R04144, EC 6.3.4.13). Catalysed by phosphoribosylamine---glycine ligase: purD (L1F33_02725).
3. 5'-Phosphoribosylglycinamide <=> 5'-Phosphoribosyl-N-formylglycinamide. 10-Formyltetrahydrofolate + 5'-Phosphoribosylglycinamide <=> Tetrahydrofolate + 5'-Phosphoribosyl-N-formylglycinamide (R04325, EC 2.1.2.2). Catalysed by phosphoribosylglycinamide formyltransferase 1: purN (L1F33_07175). Alternatively: Formate + ATP + 5'-Phosphoribosylglycinamide <=> ADP + Orthophosphate + 5'-Phosphoribosyl-N-formylglycinamide (R06974, EC 6.3.1.21). Catalysed by phosphoribosylglycinamide formyltransferase 2: purT (L1F33_01650).
4. 5'-Phosphoribosyl-N-formylglycinamide <=> 2-(Formamido)-N1-(5'-phosphoribosyl)acetamidine. ATP + 5'-Phosphoribosyl-N-formylglycinamide + L-Glutamine + H2O <=> ADP + Orthophosphate + 2-(Formamido)-N1-(5'-phosphoribosyl)acetamidine + L-Glutamate (R04463, EC 6.3.5.3). Catalysed by phosphoribosylformylglycinamidine synthase subunit PurS: purS (L1F33_08810); phosphoribosylformylglycinamidine synthase subunit PurQ / glutaminase: purQ (L1F33_08805); phosphoribosylformylglycinamidine synthase subunit PurL: purL (L1F33_10990).
5. 2-(Formamido)-N1-(5'-phosphoribosyl)acetamidine <=> Aminoimidazole ribotide. ATP + 2-(Formamido)-N1-(5'-phosphoribosyl)acetamidine <=> ADP + Orthophosphate + Aminoimidazole ribotide (R04208, EC 6.3.3.1). Catalysed by phosphoribosylformylglycinamidine cyclo-ligase: purM (L1F33_07180).
6. Aminoimidazole ribotide <=> 5-Carboxyamino-1-(5-phospho-D-ribosyl)imidazole. ATP + Aminoimidazole ribotide + HCO3- <=> ADP + Orthophosphate + 5-Carboxyamino-1-(5-phospho-D-ribosyl)imidazole (R07404, EC 6.3.4.18). Catalysed by 5-(carboxyamino)imidazole ribonucleotide synthase: L1F33_03690.
7. 5-Carboxyamino-1-(5-phospho-D-ribosyl)imidazole <=> 1-(5-Phospho-D-ribosyl)-5-amino-4-imidazolecarboxylate (R07405, EC 5.4.99.18). Catalysed by 5-(carboxyamino)imidazole ribonucleotide mutase: purE (L1F33_03695).
8. 1-(5-Phospho-D-ribosyl)-5-amino-4-imidazolecarboxylate <=> 1-(5'-Phosphoribosyl)-5-amino-4-(N-succinocarboxamide)-imidazole. ATP + 1-(5-Phospho-D-ribosyl)-5-amino-4-imidazolecarboxylate + L-Aspartate <=> ADP + Orthophosphate + 1-(5'-Phosphoribosyl)-5-amino-4-(N-succinocarboxamide)-imidazole (R04591, EC 6.3.2.6). Catalysed by phosphoribosylaminoimidazole-succinocarboxamide synthase: L1F33_08825.
9. 1-(5'-Phosphoribosyl)-5-amino-4-(N-succinocarboxamide)-imidazole <=> 1-(5'-Phosphoribosyl)-5-amino-4-imidazolecarboxamide. 1-(5'-Phosphoribosyl)-5-amino-4-(N-succinocarboxamide)-imidazole <=> Fumarate + 1-(5'-Phosphoribosyl)-5-amino-4-imidazolecarboxamide (R04559, EC 4.3.2.2). Catalysed by adenylosuccinate lyase: purB (L1F33_10395).
10. 1-(5'-Phosphoribosyl)-5-amino-4-imidazolecarboxamide <=> 1-(5'-Phosphoribosyl)-5-formamido-4-imidazolecarboxamide. 10-Formyltetrahydrofolate + 1-(5'-Phosphoribosyl)-5-amino-4-imidazolecarboxamide <=> Tetrahydrofolate + 1-(5'-Phosphoribosyl)-5-formamido-4-imidazolecarboxamide (R04560, EC 2.1.2.3). Catalysed by phosphoribosylaminoimidazolecarboxamide formyltransferase / IMP cyclohydrolase: purH (L1F33_02510).
11. 1-(5'-Phosphoribosyl)-5-formamido-4-imidazolecarboxamide <=> IMP. IMP + H2O <=> 1-(5'-Phosphoribosyl)-5-formamido-4-imidazolecarboxamide (R01127, EC 3.5.4.10). Catalysed by phosphoribosylaminoimidazolecarboxamide formyltransferase / IMP cyclohydrolase: purH.

## Reaction sequence 5
1. Pyruvate <=> (S)-2-Acetolactate. (S)-2-Acetolactate + CO2 <=> 2 Pyruvate (R00226, EC 2.2.1.6). Catalysed by acetolactate synthase I/II/III large subunit: L1F33_04265, ilvG (L1F33_06765), L1F33_09980; acetolactate synthase II small subunit: L1F33_06770.
2. (S)-2-Acetolactate <=> 3-Hydroxy-3-methyl-2-oxobutanoic acid (R05071, EC 1.1.1.86). Catalysed by ketol-acid reductoisomerase: ilvC (L1F33_06760).
3. 3-Hydroxy-3-methyl-2-oxobutanoic acid => (R)-2,3-Dihydroxy-3-methylbutanoate. (R)-2,3-Dihydroxy-3-methylbutanoate + NADP+ <=> 3-Hydroxy-3-methyl-2-oxobutanoic acid + NADPH + H+ (R04440, EC 1.1.1.86). Catalysed by ketol-acid reductoisomerase: ilvC.
- Alternative to steps 2-3: (S)-2-Acetolactate => (R)-2,3-Dihydroxy-3-methylbutanoate. (R)-2,3-Dihydroxy-3-methylbutanoate + NADP+ <=> (S)-2-Acetolactate + NADPH + H+ (R04439, EC 1.1.1.86). Catalysed by ketol-acid reductoisomerase: ilvC.
4. (R)-2,3-Dihydroxy-3-methylbutanoate <=> 3-Methyl-2-oxobutanoic acid. (R)-2,3-Dihydroxy-3-methylbutanoate <=> 3-Methyl-2-oxobutanoic acid + H2O (R04441, EC 4.2.1.9). Catalysed by dihydroxy-acid dehydratase: L1F33_06755.
5. 3-Methyl-2-oxobutanoic acid <=> L-Valine. L-Valine + 2-Oxoglutarate <=> 3-Methyl-2-oxobutanoic acid + L-Glutamate (R01214, EC 2.6.1.42). Catalysed by branched-chain amino acid aminotransferase: L1F33_13110.
6. New starting compound: 2-Oxobutanoate <=> (S)-2-Aceto-2-hydroxybutanoate. Pyruvate + 2-Oxobutanoate <=> (S)-2-Aceto-2-hydroxybutanoate + CO2 (R08648, EC 2.2.1.6). Catalysed by acetolactate synthase I/II/III large subunit: L1F33_04265, ilvG, L1F33_09980; acetolactate synthase II small subunit: L1F33_06770.
7. (S)-2-Aceto-2-hydroxybutanoate <=> (R)-3-Hydroxy-3-methyl-2-oxopentanoate (R05069, EC 1.1.1.86). Catalysed by ketol-acid reductoisomerase: ilvC.
8. (R)-3-Hydroxy-3-methyl-2-oxopentanoate => (R)-2,3-Dihydroxy-3-methylpentanoate. (R)-2,3-Dihydroxy-3-methylpentanoate + NADP+ <=> (R)-3-Hydroxy-3-methyl-2-oxopentanoate + NADPH + H+ (R05068, EC 1.1.1.86). Catalysed by ketol-acid reductoisomerase: ilvC.
9. (R)-2,3-Dihydroxy-3-methylpentanoate <=> (S)-3-Methyl-2-oxopentanoic acid. (R)-2,3-Dihydroxy-3-methylpentanoate <=> (S)-3-Methyl-2-oxopentanoic acid + H2O (R05070, EC 4.2.1.9). Catalysed by dihydroxy-acid dehydratase: L1F33_06755.
10. (S)-3-Methyl-2-oxopentanoic acid <=> L-Isoleucine. L-Isoleucine + 2-Oxoglutarate <=> (S)-3-Methyl-2-oxopentanoic acid + L-Glutamate (R02199, EC 2.6.1.42). Catalysed by branched-chain amino acid aminotransferase: L1F33_13110.

## Reaction sequence 6
1. 5-Phospho-alpha-D-ribose 1-diphosphate <=> 1-(5-Phospho-D-ribosyl)-ATP. 1-(5-Phospho-D-ribosyl)-ATP + Diphosphate <=> ATP + 5-Phospho-alpha-D-ribose 1-diphosphate (R01071, EC 2.4.2.17). Catalysed by ATP phosphoribosyltransferase: hisG (L1F33_09200); ATP phosphoribosyltransferase regulatory subunit: L1F33_06100.
2. 1-(5-Phospho-D-ribosyl)-ATP <=> Phosphoribosyl-AMP. 1-(5-Phospho-D-ribosyl)-ATP + H2O <=> Phosphoribosyl-AMP + Diphosphate (R04035, EC 3.6.1.31). Catalysed by phosphoribosyl-ATP pyrophosphohydrolase: L1F33_06650.
3. Phosphoribosyl-AMP <=> 5-(5-Phospho-D-ribosylaminoformimino)-1-(5-phosphoribosyl)-imidazole-4-carboxamide. Phosphoribosyl-AMP + H2O <=> 5-(5-Phospho-D-ribosylaminoformimino)-1-(5-phosphoribosyl)-imidazole-4-carboxamide (R04037, EC 3.5.4.19). Catalysed by phosphoribosyl-AMP cyclohydrolase: hisI (L1F33_11330).
4. 5-(5-Phospho-D-ribosylaminoformimino)-1-(5-phosphoribosyl)-imidazole-4-carboxamide <=> N-(5'-Phospho-D-1'-ribulosylformimino)-5-amino-1-(5''-phospho-D-ribosyl)-4-imidazolecarboxamide (R04640, EC 5.3.1.16). Catalysed by phosphoribosylformimino-5-aminoimidazole carboxamide ribotide isomerase: hisA (L1F33_06640).
5. N-(5'-Phospho-D-1'-ribulosylformimino)-5-amino-1-(5''-phospho-D-ribosyl)-4-imidazolecarboxamide <=> D-erythro-1-(Imidazol-4-yl)glycerol 3-phosphate. N-(5'-Phospho-D-1'-ribulosylformimino)-5-amino-1-(5''-phospho-D-ribosyl)-4-imidazolecarboxamide + L-Glutamine <=> D-erythro-1-(Imidazol-4-yl)glycerol 3-phosphate + 1-(5'-Phosphoribosyl)-5-amino-4-imidazolecarboxamide + L-Glutamate (R04558, EC 4.3.2.10). Catalysed by imidazole glycerol-phosphate synthase subunit HisF: hisF (L1F33_06645); imidazole glycerol-phosphate synthase subunit HisH: hisH (L1F33_06635).
6. D-erythro-1-(Imidazol-4-yl)glycerol 3-phosphate <=> 3-(Imidazol-4-yl)-2-oxopropyl phosphate. D-erythro-1-(Imidazol-4-yl)glycerol 3-phosphate <=> 3-(Imidazol-4-yl)-2-oxopropyl phosphate + H2O (R03457, EC 4.2.1.19). Catalysed by imidazoleglycerol-phosphate dehydratase: hisB (L1F33_06630).
7. 3-(Imidazol-4-yl)-2-oxopropyl phosphate <=> L-Histidinol phosphate. L-Histidinol phosphate + 2-Oxoglutarate <=> 3-(Imidazol-4-yl)-2-oxopropyl phosphate + L-Glutamate (R03243, EC 2.6.1.9). Catalysed by histidinol-phosphate aminotransferase: hisC (L1F33_01095).
8. L-Histidinol phosphate <=> L-Histidinol. L-Histidinol phosphate + H2O <=> L-Histidinol + Orthophosphate (R03013, EC 3.1.3.15). Catalysed by histidinol-phosphatase: L1F33_03875.
9. L-Histidinol <=> L-Histidinal. L-Histidinol + NAD+ <=> L-Histidinal + NADH + H+ (R03012, EC 1.1.1.23). Catalysed by histidinol dehydrogenase: hisD (L1F33_09195).
10. L-Histidinal <=> L-Histidine. L-Histidinal + H2O + NAD+ <=> L-Histidine + NADH + H+ (R01163, EC 1.1.1.23). Catalysed by histidinol dehydrogenase: hisD.

## Reaction sequence 7
1. L-Aspartate <=> 4-Phospho-L-aspartate. ATP + L-Aspartate <=> ADP + 4-Phospho-L-aspartate (R00480, EC 2.7.2.4). Catalysed by aspartate kinase: L1F33_01655.
2. 4-Phospho-L-aspartate <=> L-Aspartate 4-semialdehyde. L-Aspartate 4-semialdehyde + Orthophosphate + NADP+ <=> 4-Phospho-L-aspartate + NADPH + H+ (R02291, EC 1.2.1.11). Catalysed by aspartate-semialdehyde dehydrogenase: L1F33_10525.
3. L-Aspartate 4-semialdehyde <=> (2S,4S)-4-Hydroxy-2,3,4,5-tetrahydrodipicolinate. L-Aspartate 4-semialdehyde + Pyruvate <=> (2S,4S)-4-Hydroxy-2,3,4,5-tetrahydrodipicolinate + H2O (R10147, EC 4.3.3.7). Catalysed by 4-hydroxy-tetrahydrodipicolinate synthase: dapA (L1F33_10220).
4. (2S,4S)-4-Hydroxy-2,3,4,5-tetrahydrodipicolinate <=> 2,3,4,5-Tetrahydrodipicolinate. 2,3,4,5-Tetrahydrodipicolinate + NAD+ + H2O <=> (2S,4S)-4-Hydroxy-2,3,4,5-tetrahydrodipicolinate + NADH + H+ (R04198, EC 1.17.1.8). Catalysed by 4-hydroxy-tetrahydrodipicolinate reductase: dapB (L1F33_00020). Alternatively: 2,3,4,5-Tetrahydrodipicolinate + NADP+ + H2O <=> (2S,4S)-4-Hydroxy-2,3,4,5-tetrahydrodipicolinate + NADPH + H+ (R04199, EC 1.17.1.8). Catalysed by 4-hydroxy-tetrahydrodipicolinate reductase: dapB.
5. 2,3,4,5-Tetrahydrodipicolinate <=> N-Succinyl-2-L-amino-6-oxoheptanedioate. Succinyl-CoA + 2,3,4,5-Tetrahydrodipicolinate + H2O <=> CoA + N-Succinyl-2-L-amino-6-oxoheptanedioate (R04365, EC 2.3.1.117). Catalysed by 2,3,4,5-tetrahydropyridine-2,6-dicarboxylate N-succinyltransferase: dapD (L1F33_06565).
6. N-Succinyl-2-L-amino-6-oxoheptanedioate <=> N-Succinyl-LL-2,6-diaminoheptanedioate. N-Succinyl-LL-2,6-diaminoheptanedioate + 2-Oxoglutarate <=> N-Succinyl-2-L-amino-6-oxoheptanedioate + L-Glutamate (R04475, EC 2.6.1.17). Catalysed by acetylornithine/N-succinyldiaminopimelate aminotransferase: L1F33_03985.
7. N-Succinyl-LL-2,6-diaminoheptanedioate <=> LL-2,6-Diaminoheptanedioate. N-Succinyl-LL-2,6-diaminoheptanedioate + H2O <=> Succinate + LL-2,6-Diaminoheptanedioate (R02734, EC 3.5.1.18). Catalysed by succinyl-diaminopimelate desuccinylase: dapE (L1F33_00040).
8. LL-2,6-Diaminoheptanedioate <=> meso-2,6-Diaminoheptanedioate (R02735, EC 5.1.1.7). Catalysed by diaminopimelate epimerase: dapF (L1F33_09960).
9. meso-2,6-Diaminoheptanedioate <=> L-Lysine. meso-2,6-Diaminoheptanedioate <=> L-Lysine + CO2 (R00451, EC 4.1.1.20). Catalysed by diaminopimelate decarboxylase: lysA (L1F33_06125), L1F33_12225.

## Reaction sequence 8
1. ADP <=> dADP. dADP + Thioredoxin disulfide + H2O <=> Thioredoxin + ADP (R02017, EC 1.17.4.1). Catalysed by ribonucleoside-diphosphate reductase alpha chain: L1F33_04685; ribonucleoside-diphosphate reductase beta chain: L1F33_04715.
2. dADP <=> dATP. ATP + dADP <=> ADP + dATP (R01137, EC 2.7.4.6). Catalysed by nucleoside-diphosphate kinase: ndk (L1F33_07160).
3. New starting compound: GDP <=> dGDP. dGDP + Thioredoxin disulfide + H2O <=> GDP + Thioredoxin (R02019, EC 1.17.4.1). Catalysed by ribonucleoside-diphosphate reductase alpha chain: L1F33_04685; ribonucleoside-diphosphate reductase beta chain: L1F33_04715.
4. dGDP <=> dGTP. ATP + dGDP <=> ADP + dGTP (R01857, EC 2.7.4.6). Catalysed by nucleoside-diphosphate kinase: ndk.
5. New starting compound: CDP <=> dCDP. dCDP + Thioredoxin disulfide + H2O <=> Thioredoxin + CDP (R02024, EC 1.17.4.1). Catalysed by ribonucleoside-diphosphate reductase alpha chain: L1F33_04685; ribonucleoside-diphosphate reductase beta chain: L1F33_04715.
6. dCDP <=> dCTP. ATP + dCDP <=> ADP + dCTP (R02326, EC 2.7.4.6). Catalysed by nucleoside-diphosphate kinase: ndk.
7. New starting compound: UDP <=> dUDP. dUDP + Thioredoxin disulfide + H2O <=> Thioredoxin + UDP (R02018, EC 1.17.4.1). Catalysed by ribonucleoside-diphosphate reductase alpha chain: L1F33_04685; ribonucleoside-diphosphate reductase beta chain: L1F33_04715.
8. dUDP <=> dUTP. ATP + dUDP <=> ADP + dUTP (R02331, EC 2.7.4.6). Catalysed by nucleoside-diphosphate kinase: ndk.

## Reaction sequence 9
1. Oxaloacetate <=> Phosphoenolpyruvate. ATP + Oxaloacetate <=> ADP + Phosphoenolpyruvate + CO2 (R00341, EC 4.1.1.49). Catalysed by phosphoenolpyruvate carboxykinase (ATP): L1F33_06225.
2. Phosphoenolpyruvate <=> 2-Phospho-D-glycerate. 2-Phospho-D-glycerate <=> Phosphoenolpyruvate + H2O (R00658, EC 4.2.1.11). Catalysed by enolase 1/2/3: eno (L1F33_11160).
3. 2-Phospho-D-glycerate <=> 3-Phospho-D-glycerate (R01518, EC 5.4.2.11). Catalysed by 2,3-bisphosphoglycerate-dependent phosphoglycerate mutase: gpmA (L1F33_03700).
4. 3-Phospho-D-glycerate <=> 3-Phospho-D-glyceroyl phosphate. ATP + 3-Phospho-D-glycerate <=> ADP + 3-Phospho-D-glyceroyl phosphate (R01512, EC 2.7.2.3). Catalysed by phosphoglycerate kinase: L1F33_12450.
5. 3-Phospho-D-glyceroyl phosphate <=> D-Glyceraldehyde 3-phosphate. D-Glyceraldehyde 3-phosphate + Orthophosphate + NAD+ <=> 3-Phospho-D-glyceroyl phosphate + NADH + H+ (R01061, EC 1.2.1.12). Catalysed by glyceraldehyde 3-phosphate dehydrogenase (phosphorylating): gap (L1F33_12455).
6. D-Glyceraldehyde 3-phosphate <=> Glycerone phosphate (R01015, EC 5.3.1.1). Catalysed by triosephosphate isomerase (TIM): tpiA (L1F33_11860).
7. Glycerone phosphate + D-Glyceraldehyde 3-phosphate <=> D-Fructose 1,6-bisphosphate. D-Fructose 1,6-bisphosphate <=> Glycerone phosphate + D-Glyceraldehyde 3-phosphate (R01068, EC 4.1.2.13). Catalysed by fructose-bisphosphate aldolase, class I: L1F33_12445.
8. D-Fructose 1,6-bisphosphate <=> D-Fructose 6-phosphate. D-Fructose 1,6-bisphosphate + H2O <=> D-Fructose 6-phosphate + Orthophosphate (R00762, EC 3.1.3.11). Catalysed by fructose-1,6-bisphosphatase II / sedoheptulose-1,7-bisphosphatase: glpX (L1F33_03865).

## Reaction sequence 10
1. Phosphoenolpyruvate + D-Erythrose 4-phosphate <=> 2-Dehydro-3-deoxy-D-arabino-heptonate 7-phosphate. Phosphoenolpyruvate + D-Erythrose 4-phosphate + H2O <=> 2-Dehydro-3-deoxy-D-arabino-heptonate 7-phosphate + Orthophosphate (R01826, EC 2.5.1.54). Catalysed by 3-deoxy-7-phosphoheptulonate synthase: L1F33_07540.
2. 2-Dehydro-3-deoxy-D-arabino-heptonate 7-phosphate <=> 3-Dehydroquinate. 2-Dehydro-3-deoxy-D-arabino-heptonate 7-phosphate <=> 3-Dehydroquinate + Orthophosphate (R03083, EC 4.2.3.4). Catalysed by 3-dehydroquinate synthase: aroB (L1F33_13045).
3. 3-Dehydroquinate <=> 3-Dehydroshikimate. 3-Dehydroquinate <=> 3-Dehydroshikimate + H2O (R03084, EC 4.2.1.10). Catalysed by 3-dehydroquinate dehydratase II: L1F33_09650.
4. 3-Dehydroshikimate <=> Shikimate. Shikimate + NADP+ <=> 3-Dehydroshikimate + NADPH + H+ (R02413, EC 1.1.1.25). Catalysed by shikimate dehydrogenase: L1F33_03260.
5. Shikimate <=> Shikimate 3-phosphate. ATP + Shikimate <=> ADP + Shikimate 3-phosphate (R02412, EC 2.7.1.71). Catalysed by shikimate kinase: L1F33_13040.
6. Shikimate 3-phosphate <=> 5-O-(1-Carboxyvinyl)-3-phosphoshikimate. Phosphoenolpyruvate + Shikimate 3-phosphate <=> Orthophosphate + 5-O-(1-Carboxyvinyl)-3-phosphoshikimate (R03460, EC 2.5.1.19). Catalysed by 3-phosphoshikimate 1-carboxyvinyltransferase: aroA (L1F33_10470).
7. 5-O-(1-Carboxyvinyl)-3-phosphoshikimate <=> Chorismate. 5-O-(1-Carboxyvinyl)-3-phosphoshikimate <=> Chorismate + Orthophosphate (R01714, EC 4.2.3.5). Catalysed by chorismate synthase: aroC (L1F33_14245).

## Reaction sequence 11
1. D-Fructose 6-phosphate <=> D-Glucosamine 6-phosphate. L-Glutamine + D-Fructose 6-phosphate <=> L-Glutamate + D-Glucosamine 6-phosphate (R00768, EC 2.6.1.16). Catalysed by glutamine---fructose-6-phosphate transaminase (isomerizing): glmS (L1F33_08795).
2. D-Glucosamine 6-phosphate <=> alpha-D-Glucosamine 1-phosphate. alpha-D-Glucosamine 1-phosphate <=> D-Glucosamine 6-phosphate (R02060, EC 5.4.2.10). Catalysed by phosphoglucosamine mutase: glmM (L1F33_06295).

Name of this pathway: Metabolic pathways - Qipengyuania spongiae
KEGG pathway qsp01100
Class: Pathway map
